Lipoic acid metabolism in Salinibacter ruber (strain M8)
Subsystem of Path2Models BMID000000140285, a genome-scale metabolic model of Salinibacter ruber (strain M8). It holds 6 reactions and 4 genes.
The model assigns no subsystems; reactions are grouped by the KEGG pathway of their KEGG reaction, so a group may be only a fragment of its pathway. Arrows are two-way because the pipeline did not curate directions.

reaction | equation | compartment | EC | gene rule | PMID
MNXR60509_i: R07771 | AMP + a [lipoyl-carrier protein] N6-lipoyl-L-lysine <=> lipoyl-AMP(1-) + apoprotein | intracellular | 2.7.7.63 | SRM_00313 | -
MNXR8719_i: ATP:lipoate adenylyltransferase | H(+) + lipoate + ATP <=> diphosphate(3-) + lipoyl-AMP(1-) | intracellular | 2.7.7.63 | SRM_00313 or MetaCyc_GCIK_2602_MONOMER | -
MNXR60508_i: lipoyl-[acp]:protein N6-lipoyltransferase | holo-[acyl-carrier protein] + a [lipoyl-carrier protein] N6-lipoyl-L-lysine <=> Lipoyl-[acp] + apoprotein | intracellular | 2.3.1.181 | SRM_02771 | -
MNXR60507_i: octanoyl-[acp]:sulfur sulfurtransferase | 2 5'-deoxyadenosine + 2 L-methionine zwitterion + Lipoyl-[acp] <=> 2 S-adenosyl-L-methionine + 2 a sulfur acceptor + octanoyl-[acyl-carrier protein] | intracellular | 2.8.1.8 | SRM_00974 | -
MNXR60506_i: protein N6-(octanoyl)lysine:sulfur sulfurtransferase | 2 5'-deoxyadenosine + 2 L-methionine zwitterion + a [lipoyl-carrier protein] N6-lipoyl-L-lysine <=> 2 S-adenosyl-L-methionine + Protein N6-(octanoyl)lysine + 2 a sulfur acceptor | intracellular | 2.8.1.8 | SRM_00974 | -
MNXR48828_i: octanoyl-[acp]:protein N6-octanoyltransferase | apoprotein + octanoyl-[acyl-carrier protein] <=> Protein N6-(octanoyl)lysine + holo-[acyl-carrier protein] | intracellular | 2.3.1.181 | SRM_02771 | -